Escherichia_coli_K12_SEED_model (ErlonMendes/Engenharia-Quimica-MATLAB): Pyridoxin (Vitamin B6) Biosynthesis
Organism: Escherichia coli K-12
10 reactions and 8 genes.

- ATP + Pyridoxal ⇌ ADP + Pyridoxal phosphate in the cytosol. ATP:pyridoxal 5'-phosphotransferase (EC 2.7.1.35), encoded by (peg.1622) or (peg.2386).
- H2O + NAD + D-Erythrose4-phosphate ⇌ NADH + 2 H+ + 4-Phosphoerythronate in the cytosol. D-erythrose 4-phosphate:NAD+ oxidoreductase (EC 1.2.1.72), encoded by peg.1762.
- NAD + 4-Phosphoerythronate ⇌ NADH + H+ + 2-Oxo-3-hydroxy-4-phosphobutanoate in the cytosol. 4-phospho-D-erythronate:NAD+ 2-oxidoreductase (EC 1.1.1.290), encoded by peg.2294.
- 2-Oxoglutarate + 4-(Phosphonooxy)-threonine ⇌ L-Glutamate + 2-Oxo-3-hydroxy-4-phosphobutanoate in the cytosol. O-Phospho-4-hydroxy-L-threonine:2-oxoglutarate aminotransferase (EC 2.6.1.52), encoded by peg.892.
- ATP + PM ⇌ ADP + Pyridoxamine phosphate in the cytosol. ATP:pyridoxal 5'-phosphotransferase (EC 2.7.1.35), encoded by (peg.1622) or (peg.2386).
- H2O + O2 + Pyridoxamine phosphate → NH3 + Pyridoxal phosphate + H2O2 in the cytosol. Pyridoxamine-5'-phosphate:oxygen oxidoreductase (deaminating) (EC 1.4.3.5), encoded by peg.1624.
- ATP + Pyridoxol ⇌ ADP + Pyridoxine phosphate in the cytosol. ATP:pyridoxal 5'-phosphotransferase (EC 2.7.1.-, 2.7.1.35), encoded by (peg.1622) or (peg.2386).
- O2 + Pyridoxine phosphate → Pyridoxal phosphate + H2O2 in the cytosol. Pyridoxine 5-phosphate:oxygen oxidoreductase (deaminating) (EC 1.4.3.5), encoded by peg.1624.
- 1-deoxy-D-xylulose5-phosphate + 3-Amino-2-oxopropyl phosphate → 2 H2O + Phosphate + 2 H+ + Pyridoxine phosphate in the cytosol. pyridoxine 5'-phosphate synthase (EC 2.6.99.2), encoded by peg.2534.
- NAD + 4-(Phosphonooxy)-threonine ⇌ NADH + H+ + 2-Amino-3-oxo-4-phosphonooxybutyrate in the cytosol. NAD-dependent threonine 4-phosphate dehydrogenase (EC 1.1.1.262), encoded by peg.53.

Genes: peg.1622, peg.2386, peg.1762, peg.1624, peg.892, peg.2534, peg.53, peg.2294